AGORA2 Staphylococcus aureus M1256: Histidine metabolism
Organism: Staphylococcus aureus M1256
17 reactions and 14 genes.

1. ATP phosphoribosyltransferase, EC 2.4.2.17
   ATP + 5-Phospho-alpha-D-ribose 1-diphosphate => Diphosphate + 1-(5-Phosphoribosyl)-ATP  (cytosol)
   Genes: 1169271.3.467_2.peg

2. phosphoribosyl-ATP pyrophosphatase, EC 3.6.1.31
   H2O + 1-(5-Phosphoribosyl)-ATP => H+ + Diphosphate + 1-(5-Phosphoribosyl)-AMP  (cytosol)
   Genes: 1169271.3.475_5_4.peg

3. phosphoribosyl-AMP cyclohydrolase, EC 3.5.4.19
   H2O + 1-(5-Phosphoribosyl)-AMP => 1-(5-Phosphoribosyl)-5-[(5-phosphoribosylamino)methylideneamino]imidazole-4-carboxamide  (cytosol)
   Genes: 1169271.3.475_5_4.peg

4. 1-(5-phosphoribosyl)-5-[(5-phosphoribosylamino)methylideneamino)imidazole-4-carboxamide isomerase, EC 5.3.1.16
   1-(5-Phosphoribosyl)-5-[(5-phosphoribosylamino)methylideneamino]imidazole-4-carboxamide <=> 5-[(5-phospho-1-deoxyribulos-1-ylamino)methylideneamino]-1-(5-phosphoribosyl)imidazole-4-carboxamide  (cytosol)
   Genes: 1169271.3.473_6.peg

5. Imidazole-glycerol-3-phosphate synthase, EC 2.4.2.-
   L-glutamine + 5-[(5-phospho-1-deoxyribulos-1-ylamino)methylideneamino]-1-(5-phosphoribosyl)imidazole-4-carboxamide => 5-Amino-1-(5-Phospho-D-ribosyl)imidazole-4-carboxamide + D-erythro-1-(Imidazol-4-yl)glycerol 3-phosphate + L-glutamate + H+  (cytosol)
   Genes: 1169271.3.472_7.peg

6. imidazoleglycerol-phosphate dehydratase, EC 4.2.1.19
   D-erythro-1-(Imidazol-4-yl)glycerol 3-phosphate => H2O + 3-(Imidazol-4-yl)-2-oxopropyl phosphate  (cytosol)
   Genes: 1169271.3.471_8.peg

7. Histidinol-phosphate aminotransferase (EC 2.6.1.9)
   2-Oxoglutarate + L-Histidinol phosphate <=> L-glutamate + 3-(Imidazol-4-yl)-2-oxopropyl phosphate  (cytosol)

8. histidinol-phosphatase, EC 3.1.3.15
   H2O + L-Histidinol phosphate => L-Histidinol + phosphate  (cytosol)

9. histidinol dehydrogenase, EC 1.1.1.23
   H2O + L-Histidinol + 2 NAD+ => 3 H+ + L-histidine + 2 NADH  (cytosol)
   Genes: 1169271.3.469_15.peg

10. Histidase, EC 4.3.1.3
   L-histidine => Ammonium + Urocanate  (cytosol)
   Genes: WWG_RS06020

11. Urocanase, EC 4.2.1.49
   H2O + Urocanate => 4-Imidazolone-5-propanoate  (cytosol)
   Genes: WWG_RS07950

12. Imidazolonepropionase, EC 3.5.2.7
   4-Imidazolone-5-propanoate + H2O => N-Formimidoyl-L-glutamate + H+  (cytosol)
   Genes: WWG_RS07955

13. formimidoylglutamase, EC 3.5.3.8
   N-Formimidoyl-L-glutamate + H2O + H+ => Formamide + L-glutamate  (cytosol)
   Genes: WWG_RS07935

14. L-histidinol:NAD+ oxidoreductase
   L-Histidinol + NAD+ <=> H+ + L-Histidinal + NADH  (cytosol)
   Genes: WWG_RS06235

15. L-histidinal:NAD+ oxidoreductase
   H2O + L-Histidinal + NAD+ => 2 H+ + L-histidine + NADH  (cytosol)
   Genes: WWG_RS06235

16. Imidazole Acetaldeyde Dehydrogenase, EC 1.2.1.3
   H2O + imidazole-4-acetaldehyde + NAD+ => 2 H+ + imidazol-4-ylacetate + NADH  (cytosol)
   Genes: WWG_RS08975 or WWG_RS10020

17. iad[c] amidohydrolase, EC 3.5.1.4
   H2O + Indole-3-acetamide => indole-3-acetate + Ammonium  (cytosol)
   Genes: WWG_RS09440

Genes: 1169271.3.467_2.peg, WWG_RS07935, WWG_RS06020, 1169271.3.469_15.peg, WWG_RS06235, 1169271.3.472_7.peg, 1169271.3.471_8.peg, WWG_RS08975, WWG_RS10020, WWG_RS09440, WWG_RS07955, 1169271.3.475_5_4.peg, 1169271.3.473_6.peg, WWG_RS07950